Purine metabolism in Halorubrum lacusprofundi (strain ATCC 49239 / DSM 5036 / JCM 8891 / ACAM 34)
Subsystem of Path2Models BMID000000141623, a genome-scale metabolic model of Halorubrum lacusprofundi (strain ATCC 49239 / DSM 5036 / JCM 8891 / ACAM 34). It holds 64 reactions and 113 genes.
The model assigns no subsystems; reactions are grouped by the KEGG pathway of their KEGG reaction, so a group may be only a fragment of its pathway. Arrows are two-way because the pipeline did not curate directions.

1. ATP:pyruvate 2-O-phosphotransferase, EC 2.7.1.40
   pyruvate + ATP <-> H(+) + ADP + phosphoenolpyruvate  (intracellular)
   Genes: pyk or ndk or HLAC_RS02525 or ppsA or MetaCyc_GIWW_578_MONOMER
   KEGG R00200

2. GTP:pyruvate 2-O-phosphotransferase, EC 2.7.1.40
   H(+) + pyruvate + GTP <-> H(+) + GDP(2-) + phosphoenolpyruvate  (intracellular)
   Genes: pyk or ndk
   KEGG R00430

3. 2'-Deoxyguanosine 5'-diphosphate:oxidized-thioredoxin 2'-oxidoreductase, EC 1.17.4.1
   thioredoxin + GDP(2-) <-> thioredoxin disulfide + H2O + dGDP  (intracellular)
   Genes: HLAC_RS11805 or HLAC_RS14535 or HLAC_RS14540 or MetaCyc_GIWW_3007_MONOMER
   KEGG R02019

4. ATP:dGDP phosphotransferase, EC 2.7.4.6
   H(+) + ATP + dGDP <-> dGTP(3-) + ADP  (intracellular)
   Genes: ndk or pyk or MetaCyc_GIWW_1891_MONOMER
   KEGG R01857

5. Deoxyguanosine 5'-triphosphate:DNA deoxynucleotidyltransferase (DNA-directed), EC 2.7.7.7
   diphosphate(3-) + DNA <-> dGTP(3-) + DNA  (intracellular)
   Genes: HLAC_RS00015 or HLAC_RS00760 or HLAC_RS00895 or HLAC_RS12555 or HLAC_RS15915
   KEGG R00376

6. 2'-Deoxyguanosine 5'-triphosphate diphosphohydrolase, EC 3.5.4.25, 3.6.1.-, 3.6.1.19, 3.6.1.23, 3.6.1.55, 3.6.1.56
   H2O + dGTP(3-) <-> H(+) + diphosphate(3-) + dGMP(2-)  (intracellular)
   Genes: HLAC_RS10925
   KEGG R01855

7. 2'-Deoxyguanosine 5'-monophosphate phosphohydrolase, EC 3.1.3.2, 3.1.3.31, 3.1.3.5, 3.1.3.6, 3.6.1.11
   H2O + dGMP(2-) <-> 2'-deoxyguanosine + phosphate  (intracellular)
   Genes: surE or surE
   KEGG R01968

8. ATP:deoxyguanosine 5'-phosphotransferase, EC 2.7.1.113, 2.7.1.74
   H(+) + dGMP(2-) + ADP <-> ATP + 2'-deoxyguanosine  (intracellular)
   Genes: surE or surE
   KEGG R01967

9. 5-phosphoribosylamine:diphosphate phospho-alpha-D-ribosyltransferase (glutamate-amidating), EC 2.4.2.14
   H2O + L-glutamine zwitterion + 5-phosphoribosyl diphosphate <-> diphosphate(3-) + 5-phosphonato-D-ribosylaminium(1-) + L-glutamate  (intracellular)
   Genes: purF or MetaCyc_GIWW_1505_MONOMER
   KEGG R01072

10. Xanthosine-5'-phosphate:L-glutamine amido-ligase (AMP-forming), EC 6.3.4.1, 6.3.5.2
   H2O + 5'-xanthylate(2-) + ATP + L-glutamine zwitterion <-> 2 H(+) + diphosphate(3-) + GMP(3-) + AMP + L-glutamate  (intracellular)
   Genes: HLAC_RS02835 or HLAC_RS03575 or guaA or MetaCyc_GIWW_383_MONOMER or MetaCyc_GIWW_475_MONOMER or MetaCyc_GIWW_587_MONOMER or MetaCyc_GIWW_1990_MONOMER or MetaCyc_GIWW_2647_MONOMER
   KEGG R01231

11. 5'-Phosphoribosylformylglycinamide:L-glutamine amido-ligase (ADP-forming), EC 6.3.5.3
   H2O + ATP + L-glutamine zwitterion + N(2)-formyl-N(1)-(5-phospho-D-ribosyl)glycinamide(2-) <-> H(+) + 2-(Formamido)-N1-(5-prime-phosphoribosyl)acetamidine + ADP + L-glutamate + phosphate  (intracellular)
   Genes: purL or purQ or purS or MetaCyc_GIWW_1276_MONOMER or MetaCyc_GIWW_486_MONOMER or MetaCyc_GIWW_1275_MONOMER
   KEGG R04463

12. 2-(Formamido)-N1-(5-phosphoribosyl)acetamidine cyclo-ligase (ADP-forming), EC 6.3.3.1
   H(+) + ATP + 2-(Formamido)-N1-(5-prime-phosphoribosyl)acetamidine <-> H(+) + 5-amino-1-(5-phosphonato-D-ribosyl)imidazol-3-ium + ADP + phosphate  (intracellular)
   Genes: purM or MetaCyc_GIWW_882_MONOMER
   KEGG R04208

13. 5-amino-1-(5-phospho-D-ribosyl)imidazole:carbon-dioxide ligase (ADP-forming), EC 6.3.4.18
   2 H(+) + 5-carboxylatoamino-1-(5-O-phosphonato-D-ribosyl)imidazole(3-) + ADP + phosphate <-> ATP + 5-amino-1-(5-phosphonato-D-ribosyl)imidazol-3-ium + bicarbonate  (intracellular)
   Genes: purK
   KEGG R07404

14. 1-(5-phospho-D-ribosyl)-5-amino-4-imidazolecarboxylate carboxy-lyase, EC 4.1.1.21
   2 H(+) + 5-amino-1-(5-phosphonato-D-ribosyl)imidazole-4-carboxylate <-> CO(2) + 5-amino-1-(5-phosphonato-D-ribosyl)imidazol-3-ium  (intracellular)
   Genes: MetaCyc_GIWW_720_MONOMER or MetaCyc_GIWW_717_MONOMER
   KEGG R04209

15. ATP:carbamate phosphotransferase, EC 2.7.2.2
   2 H(+) + carbamoyl phosphate(2-) + ADP <-> CO(2) + NH4(+) + ATP  (intracellular)
   KEGG R00150

16. Xanthosine-5'-phosphate:ammonia ligase (AMP-forming), EC 6.3.4.1, 6.3.5.2
   2 H(+) + diphosphate(3-) + GMP(3-) + AMP <-> NH4(+) + 5'-xanthylate(2-) + ATP  (intracellular)
   Genes: HLAC_RS02835 or HLAC_RS03575 or guaA or MetaCyc_GIWW_587_MONOMER or MetaCyc_GIWW_2647_MONOMER
   KEGG R01230

17. inosine-5'-phosphate:NADP+ oxidoreductase (aminating), EC 1.6.6.8, 1.7.1.7
   2 H(+) + GMP(3-) + NADPH <-> IMP(2-) + NH4(+) + NADP(+)  (intracellular)
   Genes: MetaCyc_GIWW_1807_MONOMER
   KEGG R01134

18. IMP 1,2-hydrolase (decyclizing), EC 2.1.2.3, 3.5.4.10
   IMP(2-) + H2O <-> 5-formamido-1-(5-phospho-D-ribosyl)imidazole-4-carboxamide(2-)  (intracellular)
   Genes: HLAC_RS13430 or purN or MetaCyc_GIWW_2762_MONOMER
   KEGG R01127

19. 10-Formyltetrahydrofolate:5'-phosphoribosyl-5-amino-4-imidazolecarboxamide formyltransferase, EC 2.1.2.3
   10-formyltetrahydrofolate(2-) + 5-amino-1-(5-phospho-D-ribosyl)imidazole-4-carboxamide(2-) <-> 5-formamido-1-(5-phospho-D-ribosyl)imidazole-4-carboxamide(2-) + (6S)-5,6,7,8-tetrahydrofolate  (intracellular)
   Genes: purN or HLAC_RS06130
   KEGG R04560

20. 5-formaminoimidazole-4-carboxamide-1-beta-D-ribofuranosyl 5'-monophosphate synthetase, EC 6.3.4.-
   ATP + 5-amino-1-(5-phospho-D-ribosyl)imidazole-4-carboxamide(2-) + formate <-> 5-formamido-1-(5-phospho-D-ribosyl)imidazole-4-carboxamide(2-) + ADP + phosphate  (intracellular)
   Genes: purN
   KEGG R06975

21. 10-Formyltetrahydrofolate:5'-phosphoribosylglycinamide formyltransferase, EC 2.1.2.2
   H(+) + N(2)-formyl-N(1)-(5-phospho-D-ribosyl)glycinamide(2-) + (6S)-5,6,7,8-tetrahydrofolate <-> 10-formyltetrahydrofolate(2-) + N(1)-(5-phospho-D-ribosyl)glycinamide(1-)  (intracellular)
   Genes: purN or HLAC_RS06130 or MetaCyc_GIWW_947_MONOMER
   KEGG R04325

22. 5-Phospho-D-ribosylamine:glycine ligase (ADP-forming), EC 6.3.4.13
   H(+) + N(1)-(5-phospho-D-ribosyl)glycinamide(1-) + ADP + phosphate <-> glycine + ATP + 5-phosphonato-D-ribosylaminium(1-)  (intracellular)
   Genes: purD or HLAC_RS07705 or MetaCyc_GIWW_1587_MONOMER or MetaCyc_GIWW_1321_MONOMER
   KEGG R04144

23. IMP:L-aspartate ligase (GDP-forming), EC 6.3.4.4
   H(+) + IMP(2-) + L-aspartate(1-) + GTP <-> 2 H(+) + GDP(2-) + N(6)-(1,2-dicarboxylatoethyl)-AMP(4-) + phosphate  (intracellular)
   Genes: HLAC_RS06555 or MetaCyc_GIWW_1349_MONOMER
   KEGG R01135

24. N6-(1,2-dicarboxyethyl)AMP AMP-lyase (fumarate-forming), EC 4.3.2.2
   AMP + fumarate(2-) <-> N(6)-(1,2-dicarboxylatoethyl)-AMP(4-)  (intracellular)
   Genes: purB or MetaCyc_GIWW_946_MONOMER
   KEGG R01083

25. ATP:GDP phosphotransferase, EC 2.7.4.6, 2.7.4.8
   H(+) + GTP + ADP <-> ATP + GDP(2-)  (intracellular)
   Genes: ndk or pyk
   KEGG R00330

26. GTP phosphohydrolase, EC 3.6.1.15, 3.6.1.3, 3.6.1.5, 3.6.5.-, 3.6.5.1, 3.6.5.2, 3.6.5.3, 3.6.5.4, 3.6.5.5, 3.6.5.6, 3.6.5.n1
   H(+) + H2O + GTP <-> H(+) + GDP(2-) + phosphate  (intracellular)
   Genes: MetaCyc_GIWW_208_MONOMER or MetaCyc_GIWW_715_MONOMER or MetaCyc_GIWW_1940_MONOMER
   KEGG R00335

27. Inosine 5'-monophosphate phosphohydrolase, EC 3.1.3.1, 3.1.3.31, 3.1.3.5
   inosine + phosphate <-> IMP(2-) + H2O  (intracellular)
   Genes: surE or surE
   KEGG R01126

28. IMP:NAD+ oxidoreductase, EC 1.1.1.205
   H(+) + NADH(2-) + 5'-xanthylate(2-) <-> IMP(2-) + H2O + NAD(+)  (intracellular)
   Genes: HLAC_RS05135 or guaB or HLAC_RS08770
   KEGG R01130

29. Inosine 5'-triphosphate pyrophosphohydrolase, EC 3.6.1.-, 3.6.1.19, 3.6.1.8
   H2O + ITP(3-) <-> H(+) + diphosphate(3-) + IMP(2-)  (intracellular)
   Genes: HLAC_RS10925
   KEGG R00720

30. ATP diphosphate-lyase (cyclizing; 3',5'-cyclic-AMP-forming), EC 4.6.1.1
   ATP <-> diphosphate(3-) + 3',5'-cyclic AMP(1-)  (intracellular)
   Genes: cyaB or MetaCyc_GIWW_824_MONOMER
   KEGG R00089

31. ATP:polynucleotide adenylyltransferase, EC 2.7.7.19, 2.7.7.48, 2.7.7.6
   ATP + A 3'-phosphopolynucleotide <-> diphosphate(3-) + A 3'-phosphopolynucleotide  (intracellular)
   Genes: rpoA2 or HLAC_RS00525 or rpoB or HLAC_RS00535 or HLAC_RS00540 or HLAC_RS02805 or HLAC_RS03075 or HLAC_RS09035 or HLAC_RS09060 or HLAC_RS09065 or HLAC_RS11320 or spt4 or HLAC_RS11905 or HLAC_RS04790 or HLAC_RS09935
   KEGG R00435

32. GTP:RNA guanylyltransferase (DNA-directed), EC 2.7.7.48, 2.7.7.6
   A 3'-phosphopolynucleotide + GTP <-> diphosphate(3-) + A 3'-phosphopolynucleotide  (intracellular)
   Genes: rpoA2 or HLAC_RS00525 or rpoB or HLAC_RS00535 or HLAC_RS00540 or HLAC_RS02805 or HLAC_RS03075 or HLAC_RS09035 or HLAC_RS09060 or HLAC_RS09065 or HLAC_RS11320 or spt4 or HLAC_RS11905 or HLAC_RS04790 or HLAC_RS09935
   KEGG R00441

33. Deoxyadenosine 5'-triphosphate:DNA deoxynucleotidyltransferase (DNA-directed), EC 2.7.7.7
   diphosphate(3-) + DNA <-> dATP + DNA  (intracellular)
   Genes: HLAC_RS00015 or HLAC_RS00760 or HLAC_RS00895 or HLAC_RS12555 or HLAC_RS15915
   KEGG R00375

34. ATP:dADP phosphotransferase, EC 2.7.4.6
   ATP + dADP <-> dATP + ADP  (intracellular)
   Genes: ndk or pyk or MetaCyc_GIWW_1891_MONOMER
   KEGG R01137

35. dATP:pyruvate 2-O-phosphotransferase, EC 2.7.1.40
   pyruvate + dATP <-> H(+) + dADP + phosphoenolpyruvate  (intracellular)
   Genes: pyk or ndk
   KEGG R01138

36. 2'-Deoxyadenosine 5'-diphosphate:oxidized-thioredoxin 2'-oxidoreductase, EC 1.17.4.1
   thioredoxin + ADP <-> thioredoxin disulfide + H2O + dADP  (intracellular)
   Genes: HLAC_RS11805 or HLAC_RS14535 or HLAC_RS14540 or MetaCyc_GIWW_3007_MONOMER or MetaCyc_GIWW_2428_MONOMER or MetaCyc_GIWW_3006_MONOMER
   KEGG R02017

37. ATP:dAMP phosphotransferase, EC 2.7.4.11, 2.7.4.3
   dADP + ADP <-> ATP + dAMP  (intracellular)
   Genes: HLAC_RS09505
   KEGG R01547

38. 2'-Deoxyadenosine 5'-monophosphate phosphohydrolase, EC 3.1.3.5
   H2O + dAMP <-> 2'-deoxyadenosine + phosphate  (intracellular)
   Genes: surE or surE
   KEGG R02088

39. ATP:deoxyadenosine 5'-phosphotransferase, EC 2.7.1.74, 2.7.1.76
   H(+) + dAMP + ADP <-> ATP + 2'-deoxyadenosine  (intracellular)
   Genes: surE or surE
   KEGG R02089

40. dGTP:pyruvate 2-O-phosphotransferase, EC 2.7.1.40
   pyruvate + dGTP(3-) <-> H(+) + dGDP + phosphoenolpyruvate  (intracellular)
   Genes: pyk or ndk
   KEGG R01858

41. AMP:diphosphate phospho-D-ribosyltransferase, EC 2.4.2.7, 2.4.2.8
   adenine + 5-phosphoribosyl diphosphate <-> diphosphate(3-) + AMP  (intracellular)
   Genes: HLAC_RS01265 or hpt or MetaCyc_GIWW_264_MONOMER or MetaCyc_GIWW_1143_MONOMER
   KEGG R00190

42. GTP diphosphohydrolase (diphosphate-forming), EC 3.5.4.25, 3.6.1.19, 3.6.1.55, 3.6.1.8, 3.6.1.9
   H2O + GTP <-> H(+) + diphosphate(3-) + GMP(3-)  (intracellular)
   Genes: HLAC_RS10925
   KEGG R00426

43. Guanosine 5'-monophosphate phosphohydrolase, EC 3.1.3.1, 3.1.3.2, 3.1.3.25, 3.1.3.31, 3.1.3.5, 3.1.3.6, 3.6.1.11
   guanosine + phosphate <-> GMP(3-) + H2O  (intracellular)
   Genes: surE or surE
   KEGG R01227

44. GMP:diphosphate 5-phospho-alpha-D-ribosyltransferase, EC 2.4.2.22, 2.4.2.7, 2.4.2.8
   guanine + 5-phosphoribosyl diphosphate <-> diphosphate(3-) + GMP(3-)  (intracellular)
   Genes: HLAC_RS01265 or hpt
   KEGG R01229

45. XTP pyrophosphohydrolase, EC 3.6.1.-, 3.6.1.19
   H(+) + diphosphate(3-) + 5'-xanthylate(2-) <-> XTP(3-) + H2O  (intracellular)
   Genes: HLAC_RS10925
   KEGG R02720

46. 2'-Deoxyinosine-5'-triphosphate pyrophosphohydrolase, EC 3.6.1.-, 3.6.1.19
   dITP + H2O <-> H(+) + diphosphate(3-) + dIMP  (intracellular)
   Genes: HLAC_RS10925
   KEGG R03531

47. GTP diphosphate-lyase (cyclizing; 3',5'-cyclic-GMP-forming), EC 4.6.1.1, 4.6.1.2
   diphosphate(3-) + 3',5'-cyclic GMP(1-) <-> GTP  (intracellular)
   Genes: cyaB
   KEGG R00434

48. 1-(5'-Phosphoribosyl)-5-amino-4-imidazolecarboxamide:pyrophosphate phosphoribosyltransferase, EC 2.4.2.7
   5-phosphoribosyl diphosphate + 5-amino-4-imidazolecarboxyamide <-> diphosphate(3-) + 5-amino-1-(5-phospho-D-ribosyl)imidazole-4-carboxamide(2-)  (intracellular)
   Genes: HLAC_RS01265 or hpt
   KEGG R04378

49. 1-(5'-Phosphoribosyl)-5-amino-4-(N-succinocarboxamide)-imidazole AMP-lyase, EC 4.3.2.2
   (2S)-2-[5-amino-1-(5-O-phosphonato-beta-D-ribosyl)imidazole-4-carboxamido]succinate <-> 5-amino-1-(5-phospho-D-ribosyl)imidazole-4-carboxamide(2-) + fumarate(2-)  (intracellular)
   Genes: purB or MetaCyc_GIWW_946_MONOMER
   KEGG R04559

50. ATP:sulfate adenylyltransferase, EC 2.7.7.4
   H(+) + ATP + sulfate <-> diphosphate(3-) + adenosine 5'-phosphosulfate  (intracellular)
   Genes: MetaCyc_GIWW_166_MONOMER
   KEGG R00529

51. Xanthosine 5'-phosphate phosphohydrolase, EC 3.1.3.5
   H2O + 5'-xanthylate(2-) <-> xanthosine + phosphate  (intracellular)
   Genes: surE or surE
   KEGG R02719

52. ATP:D-ribose-5-phosphate diphosphotransferase, EC 2.7.6.1
   H(+) + AMP + 5-phosphoribosyl diphosphate <-> ATP + D-ribose 5-phosphate  (intracellular)
   Genes: prs or MetaCyc_GIWW_2226_MONOMER
   KEGG R01049

53. D-Ribose 1,5-phosphomutase, EC 5.4.2.2, 5.4.2.7
   alpha-D-ribose 1-phosphate(2-) <-> D-ribose 5-phosphate  (intracellular)
   Genes: glmM
   KEGG R01057

54. ADP-ribose ribophosphohydrolase, EC 3.6.1.-, 3.6.1.13, 3.6.1.21, 3.6.1.53
   H2O + ADP-D-ribose <-> 2 H(+) + AMP + D-ribose 5-phosphate  (intracellular)
   Genes: HLAC_RS00460 or HLAC_RS12255
   KEGG R01054

55. 1-(5-Phosphoribosyl)-5-amino-4-carboxyimidazole:L-aspartate ligase (ADP-forming), EC 6.3.2.6
   H(+) + (2S)-2-[5-amino-1-(5-O-phosphonato-beta-D-ribosyl)imidazole-4-carboxamido]succinate + ADP + phosphate <-> ATP + L-aspartate(1-) + 5-amino-1-(5-phosphonato-D-ribosyl)imidazole-4-carboxylate  (intracellular)
   Genes: HLAC_RS08455 or MetaCyc_GIWW_1739_MONOMER
   KEGG R04591

56. 5-carboxyamino-1-(5-phospho-D-ribosyl)imidazole carboxymutase, EC 5.4.99.18
   5-amino-1-(5-phosphonato-D-ribosyl)imidazole-4-carboxylate <-> 5-carboxylatoamino-1-(5-O-phosphonato-D-ribosyl)imidazole(3-)  (intracellular)
   Genes: purE
   KEGG R07405

57. ATP:ADP phosphatransferase, EC 2.4.2.12, 2.7.4.6, 3.6.4.10
   ATP + ADP <-> ATP + ADP  (intracellular)
   Genes: ndk or pyk
   KEGG R00124

58. ATP:AMP phosphotransferase, EC 2.7.4.3
   AMP + ATP <-> 2 ADP  (intracellular)
   Genes: HLAC_RS09505 or MetaCyc_GIWW_1960_MONOMER
   KEGG R00127

59. ATP:IDP phosphotransferase, EC 2.7.4.6
   H(+) + ATP + IDP <-> ITP(3-) + ADP  (intracellular)
   Genes: ndk
   KEGG R00722

60. ATP:dIDP phosphotransferase, EC 2.7.4.6
   dIDP + ATP <-> dITP + ADP  (intracellular)
   Genes: ndk
   KEGG R03530

61. ATP phosphohydrolase, EC 3.6.3.6
   H2O + ATP <-> H(+) + ADP + phosphate  (intracellular)
   Genes: ahaH or HLAC_RS01370 or HLAC_RS01375 or HLAC_RS01380 or HLAC_RS01385 or HLAC_RS01390 or HLAC_RS01395 or HLAC_RS01400 or HLAC_RS01405 or MetaCyc_GIWW_1755_MONOMER or MetaCyc_GIWW_2117_MONOMER or MetaCyc_GIWW_2862_MONOMER or MetaCyc_GIWW_593_MONOMER or MetaCyc_GIWW_739_MONOMER or MetaCyc_GIWW_1790_MONOMER or MetaCyc_GIWW_2132_MONOMER or MetaCyc_GIWW_2462_MONOMER or MetaCyc_GIWW_195_MONOMER or MetaCyc_GIWW_2059_MONOMER or MetaCyc_GIWW_2430_MONOMER
   KEGG R00086

62. ATP:adenosine 5'-phosphotransferase, EC 2.7.1.20, 2.7.1.74
   H(+) + AMP + ADP <-> adenosine + ATP  (intracellular)
   Genes: surE or surE
   KEGG R00185

63. Adenosine 5'-monophosphate phosphohydrolase, EC 3.1.3.1, 3.1.3.2, 3.1.3.31, 3.1.3.5, 3.1.3.6, 3.6.1.11, 3.6.1.5, 3.6.1.9
   adenosine + phosphate <-> AMP + H2O  (intracellular)
   Genes: surE or surE
   KEGG R00183

64. Adenosine:phosphate alpha-D-ribosyltransferase, EC 2.4.2.1, 2.4.2.28
   adenosine + phosphate <-> adenine + alpha-D-ribose 1-phosphate(2-)  (intracellular)
   Genes: MetaCyc_GIWW_2370_MONOMER
   KEGG R01561

Genes: pyk, ndk, HLAC_RS02525, ppsA, MetaCyc_GIWW_578_MONOMER, prs, MetaCyc_GIWW_2226_MONOMER, glmM, HLAC_RS11805, HLAC_RS14535, HLAC_RS14540, MetaCyc_GIWW_3007_MONOMER, purF, MetaCyc_GIWW_1505_MONOMER, purD, HLAC_RS07705, MetaCyc_GIWW_1587_MONOMER, MetaCyc_GIWW_1321_MONOMER, purM, MetaCyc_GIWW_882_MONOMER, purN, HLAC_RS06130, purB, MetaCyc_GIWW_946_MONOMER, HLAC_RS08455, MetaCyc_GIWW_1739_MONOMER, HLAC_RS13430, MetaCyc_GIWW_2762_MONOMER, cyaB, MetaCyc_GIWW_824_MONOMER, rpoA2, HLAC_RS00525, rpoB, HLAC_RS00535, HLAC_RS00540, HLAC_RS02805, HLAC_RS03075, HLAC_RS09035, HLAC_RS09060, HLAC_RS09065, HLAC_RS11320, spt4, HLAC_RS11905, HLAC_RS04790, HLAC_RS09935, HLAC_RS00015, HLAC_RS00760, HLAC_RS00895, HLAC_RS12555, HLAC_RS15915, MetaCyc_GIWW_1891_MONOMER, MetaCyc_GIWW_2428_MONOMER, MetaCyc_GIWW_3006_MONOMER, HLAC_RS09505, MetaCyc_GIWW_1960_MONOMER, HLAC_RS06555, MetaCyc_GIWW_1349_MONOMER, surE, HLAC_RS01265, hpt, MetaCyc_GIWW_264_MONOMER, MetaCyc_GIWW_1143_MONOMER, HLAC_RS05135, guaB, HLAC_RS08770, HLAC_RS02835, HLAC_RS03575, guaA, MetaCyc_GIWW_587_MONOMER, MetaCyc_GIWW_2647_MONOMER, MetaCyc_GIWW_383_MONOMER, MetaCyc_GIWW_475_MONOMER, MetaCyc_GIWW_1990_MONOMER, purL, purQ, purS, MetaCyc_GIWW_1276_MONOMER, MetaCyc_GIWW_486_MONOMER, MetaCyc_GIWW_1275_MONOMER, HLAC_RS10925, HLAC_RS00460, HLAC_RS12255, purK, purE, ahaH, HLAC_RS01370, HLAC_RS01375, HLAC_RS01380, HLAC_RS01385, HLAC_RS01390, HLAC_RS01395, HLAC_RS01400, HLAC_RS01405, MetaCyc_GIWW_1755_MONOMER, MetaCyc_GIWW_2117_MONOMER, MetaCyc_GIWW_2862_MONOMER, MetaCyc_GIWW_593_MONOMER, MetaCyc_GIWW_739_MONOMER, MetaCyc_GIWW_1790_MONOMER, MetaCyc_GIWW_2132_MONOMER, MetaCyc_GIWW_2462_MONOMER, MetaCyc_GIWW_195_MONOMER, MetaCyc_GIWW_2059_MONOMER, MetaCyc_GIWW_2430_MONOMER, MetaCyc_GIWW_947_MONOMER, MetaCyc_GIWW_2370_MONOMER, MetaCyc_GIWW_1807_MONOMER, MetaCyc_GIWW_720_MONOMER, MetaCyc_GIWW_717_MONOMER, MetaCyc_GIWW_166_MONOMER, MetaCyc_GIWW_208_MONOMER, MetaCyc_GIWW_715_MONOMER, MetaCyc_GIWW_1940_MONOMER